One subsystem of Model Exported from COBRA Toolbox (emilpaulitz/PCM), a genome-scale metabolic model of an organism or community that the file does not name: 5926 reactions and 125 genes (part 7 of 225).

361. ATPase, EC 3.6.3.14
   Adenosine 5-diphosphate [chloroplast] + Orthophosphate [chloroplast] + 4 H+, proton [thylakoidLumen] + 0.032 prot_G01612 [chloroplast] + 0.00481268 prot_G01660 [chloroplast] + 0.0328775 prot_G01680 [chloroplast] + 0.0162728 prot_G01781 [chloroplast] + 0.0149979 prot_P56759 [chloroplast] + 0.00568091 prot_P56760 [chloroplast] -> H2O, water [chloroplast] + Adenosine 5-triphosphate [chloroplast] + 3 H+, proton [chloroplast]
   Genes: ATTanz_1_CG10120 and ATTanz_1_CG10320 and ATTanz_1_CG10860 and ATTanz_1_CG10870 and AtCg00130 and AtCg00140
   Rhea 13065, 13066; KEGG R00086; MetaNetX MNXR153054

362. ATPase (reversible), EC 3.6.3.14
   H2O, water [chloroplast] + Adenosine 5-triphosphate [chloroplast] + 3 H+, proton [chloroplast] + 0.032 prot_G01612 [chloroplast] + 0.00481268 prot_G01660 [chloroplast] + 0.0328775 prot_G01680 [chloroplast] + 0.0162728 prot_G01781 [chloroplast] + 0.0149979 prot_P56759 [chloroplast] + 0.00568091 prot_P56760 [chloroplast] -> Adenosine 5-diphosphate [chloroplast] + Orthophosphate [chloroplast] + 4 H+, proton [thylakoidLumen]
   Genes: ATTanz_1_CG10120 and ATTanz_1_CG10320 and ATTanz_1_CG10860 and ATTanz_1_CG10870 and AtCg00130 and AtCg00140
   Rhea 13065, 13066; KEGG R00086; MetaNetX MNXR153054

363. ATPase, EC 3.6.3.14
   Adenosine 5-diphosphate [chloroplast] + Orthophosphate [chloroplast] + 4 H+, proton [thylakoidLumen] + 0.0328775 prot_G01572 [chloroplast] + 0.032 prot_G01637 [chloroplast] + 0.0162728 prot_G01651 [chloroplast] + 0.00481268 prot_G01750 [chloroplast] + 0.0149979 prot_P56759 [chloroplast] + 0.00568091 prot_P56760 [chloroplast] -> H2O, water [chloroplast] + Adenosine 5-triphosphate [chloroplast] + 3 H+, proton [chloroplast]
   Genes: ATTanz_1_CG10060 and ATTanz_1_CG10370 and ATTanz_1_CG10780 and ATTanz_1_CG10960 and AtCg00130 and AtCg00140
   Rhea 13065, 13066; KEGG R00086; MetaNetX MNXR153054

364. ATPase (reversible), EC 3.6.3.14
   H2O, water [chloroplast] + Adenosine 5-triphosphate [chloroplast] + 3 H+, proton [chloroplast] + 0.0328775 prot_G01572 [chloroplast] + 0.032 prot_G01637 [chloroplast] + 0.0162728 prot_G01651 [chloroplast] + 0.00481268 prot_G01750 [chloroplast] + 0.0149979 prot_P56759 [chloroplast] + 0.00568091 prot_P56760 [chloroplast] -> Adenosine 5-diphosphate [chloroplast] + Orthophosphate [chloroplast] + 4 H+, proton [thylakoidLumen]
   Genes: ATTanz_1_CG10060 and ATTanz_1_CG10370 and ATTanz_1_CG10780 and ATTanz_1_CG10960 and AtCg00130 and AtCg00140
   Rhea 13065, 13066; KEGG R00086; MetaNetX MNXR153054

365. ATPase, EC 3.6.3.14
   Adenosine 5-diphosphate [chloroplast] + Orthophosphate [chloroplast] + 4 H+, proton [thylakoidLumen] + 0.0328775 prot_G01572 [chloroplast] + 0.0162728 prot_G01651 [chloroplast] + 0.00481268 prot_G01687 [chloroplast] + 0.032 prot_G01770 [chloroplast] + 0.0149979 prot_P56759 [chloroplast] + 0.00568091 prot_P56760 [chloroplast] -> H2O, water [chloroplast] + Adenosine 5-triphosphate [chloroplast] + 3 H+, proton [chloroplast]
   Genes: ATTanz_1_CG10060 and ATTanz_1_CG10370 and ATTanz_1_CG10770 and ATTanz_1_CG10970 and AtCg00130 and AtCg00140
   Rhea 13065, 13066; KEGG R00086; MetaNetX MNXR153054

366. ATPase (reversible), EC 3.6.3.14
   H2O, water [chloroplast] + Adenosine 5-triphosphate [chloroplast] + 3 H+, proton [chloroplast] + 0.0328775 prot_G01572 [chloroplast] + 0.0162728 prot_G01651 [chloroplast] + 0.00481268 prot_G01687 [chloroplast] + 0.032 prot_G01770 [chloroplast] + 0.0149979 prot_P56759 [chloroplast] + 0.00568091 prot_P56760 [chloroplast] -> Adenosine 5-diphosphate [chloroplast] + Orthophosphate [chloroplast] + 4 H+, proton [thylakoidLumen]
   Genes: ATTanz_1_CG10060 and ATTanz_1_CG10370 and ATTanz_1_CG10770 and ATTanz_1_CG10970 and AtCg00130 and AtCg00140
   Rhea 13065, 13066; KEGG R00086; MetaNetX MNXR153054

367. ATPase, EC 3.6.3.14
   Adenosine 5-diphosphate [chloroplast] + Orthophosphate [chloroplast] + 4 H+, proton [thylakoidLumen] + 0.032 prot_G01637 [chloroplast] + 0.0328775 prot_G01645 [chloroplast] + 0.00481268 prot_G01750 [chloroplast] + 0.0162728 prot_G01762 [chloroplast] + 0.0149979 prot_P56759 [chloroplast] + 0.00568091 prot_P56760 [chloroplast] -> H2O, water [chloroplast] + Adenosine 5-triphosphate [chloroplast] + 3 H+, proton [chloroplast]
   Genes: ATTanz_1_CG10050 and ATTanz_1_CG10380 and ATTanz_1_CG10780 and ATTanz_1_CG10960 and AtCg00130 and AtCg00140
   Rhea 13065, 13066; KEGG R00086; MetaNetX MNXR153054

368. ATPase (reversible), EC 3.6.3.14
   H2O, water [chloroplast] + Adenosine 5-triphosphate [chloroplast] + 3 H+, proton [chloroplast] + 0.032 prot_G01637 [chloroplast] + 0.0328775 prot_G01645 [chloroplast] + 0.00481268 prot_G01750 [chloroplast] + 0.0162728 prot_G01762 [chloroplast] + 0.0149979 prot_P56759 [chloroplast] + 0.00568091 prot_P56760 [chloroplast] -> Adenosine 5-diphosphate [chloroplast] + Orthophosphate [chloroplast] + 4 H+, proton [thylakoidLumen]
   Genes: ATTanz_1_CG10050 and ATTanz_1_CG10380 and ATTanz_1_CG10780 and ATTanz_1_CG10960 and AtCg00130 and AtCg00140
   Rhea 13065, 13066; KEGG R00086; MetaNetX MNXR153054

369. ATPase, EC 3.6.3.14
   Adenosine 5-diphosphate [chloroplast] + Orthophosphate [chloroplast] + 4 H+, proton [thylakoidLumen] + 0.0328775 prot_G01645 [chloroplast] + 0.00481268 prot_G01687 [chloroplast] + 0.0162728 prot_G01762 [chloroplast] + 0.032 prot_G01770 [chloroplast] + 0.0149979 prot_P56759 [chloroplast] + 0.00568091 prot_P56760 [chloroplast] -> H2O, water [chloroplast] + Adenosine 5-triphosphate [chloroplast] + 3 H+, proton [chloroplast]
   Genes: ATTanz_1_CG10050 and ATTanz_1_CG10380 and ATTanz_1_CG10770 and ATTanz_1_CG10970 and AtCg00130 and AtCg00140
   Rhea 13065, 13066; KEGG R00086; MetaNetX MNXR153054

370. ATPase (reversible), EC 3.6.3.14
   H2O, water [chloroplast] + Adenosine 5-triphosphate [chloroplast] + 3 H+, proton [chloroplast] + 0.0328775 prot_G01645 [chloroplast] + 0.00481268 prot_G01687 [chloroplast] + 0.0162728 prot_G01762 [chloroplast] + 0.032 prot_G01770 [chloroplast] + 0.0149979 prot_P56759 [chloroplast] + 0.00568091 prot_P56760 [chloroplast] -> Adenosine 5-diphosphate [chloroplast] + Orthophosphate [chloroplast] + 4 H+, proton [thylakoidLumen]
   Genes: ATTanz_1_CG10050 and ATTanz_1_CG10380 and ATTanz_1_CG10770 and ATTanz_1_CG10970 and AtCg00130 and AtCg00140
   Rhea 13065, 13066; KEGG R00086; MetaNetX MNXR153054

371. ATPase, EC 3.6.3.14
   Adenosine 5-diphosphate [chloroplast] + Orthophosphate [chloroplast] + 4 H+, proton [thylakoidLumen] + 0.0328775 prot_G01633 [chloroplast] + 0.00481268 prot_G01758 [chloroplast] + 0.0162728 prot_G01762 [chloroplast] + 0.032 prot_G01773 [chloroplast] + 0.0149979 prot_P56759 [chloroplast] + 0.00568091 prot_P56760 [chloroplast] -> H2O, water [chloroplast] + Adenosine 5-triphosphate [chloroplast] + 3 H+, proton [chloroplast]
   Genes: ATTanz_1_CG10380 and ATTanz_1_CG10450 and ATTanz_1_CG10660 and ATTanz_1_CG10670 and AtCg00130 and AtCg00140
   Rhea 13065, 13066; KEGG R00086; MetaNetX MNXR153054

372. ATPase (reversible), EC 3.6.3.14
   H2O, water [chloroplast] + Adenosine 5-triphosphate [chloroplast] + 3 H+, proton [chloroplast] + 0.0328775 prot_G01633 [chloroplast] + 0.00481268 prot_G01758 [chloroplast] + 0.0162728 prot_G01762 [chloroplast] + 0.032 prot_G01773 [chloroplast] + 0.0149979 prot_P56759 [chloroplast] + 0.00568091 prot_P56760 [chloroplast] -> Adenosine 5-diphosphate [chloroplast] + Orthophosphate [chloroplast] + 4 H+, proton [thylakoidLumen]
   Genes: ATTanz_1_CG10380 and ATTanz_1_CG10450 and ATTanz_1_CG10660 and ATTanz_1_CG10670 and AtCg00130 and AtCg00140
   Rhea 13065, 13066; KEGG R00086; MetaNetX MNXR153054

373. ATPase, EC 3.6.3.14
   Adenosine 5-diphosphate [chloroplast] + Orthophosphate [chloroplast] + 4 H+, proton [thylakoidLumen] + 0.0328775 prot_G01572 [chloroplast] + 0.0162728 prot_G01615 [chloroplast] + 0.00481268 prot_G01758 [chloroplast] + 0.032 prot_G01773 [chloroplast] + 0.0149979 prot_P56759 [chloroplast] + 0.00568091 prot_P56760 [chloroplast] -> H2O, water [chloroplast] + Adenosine 5-triphosphate [chloroplast] + 3 H+, proton [chloroplast]
   Genes: ATTanz_1_CG10370 and ATTanz_1_CG10460 and ATTanz_1_CG10660 and ATTanz_1_CG10670 and AtCg00130 and AtCg00140
   Rhea 13065, 13066; KEGG R00086; MetaNetX MNXR153054

374. ATPase (reversible), EC 3.6.3.14
   H2O, water [chloroplast] + Adenosine 5-triphosphate [chloroplast] + 3 H+, proton [chloroplast] + 0.0328775 prot_G01572 [chloroplast] + 0.0162728 prot_G01615 [chloroplast] + 0.00481268 prot_G01758 [chloroplast] + 0.032 prot_G01773 [chloroplast] + 0.0149979 prot_P56759 [chloroplast] + 0.00568091 prot_P56760 [chloroplast] -> Adenosine 5-diphosphate [chloroplast] + Orthophosphate [chloroplast] + 4 H+, proton [thylakoidLumen]
   Genes: ATTanz_1_CG10370 and ATTanz_1_CG10460 and ATTanz_1_CG10660 and ATTanz_1_CG10670 and AtCg00130 and AtCg00140
   Rhea 13065, 13066; KEGG R00086; MetaNetX MNXR153054

375. ATPase, EC 3.6.3.14
   Adenosine 5-diphosphate [chloroplast] + Orthophosphate [chloroplast] + 4 H+, proton [thylakoidLumen] + 0.00481268 prot_G01660 [chloroplast] + 0.0328775 prot_G01661 [chloroplast] + 0.032 prot_G01773 [chloroplast] + 0.0162728 prot_G01781 [chloroplast] + 0.0149979 prot_P56759 [chloroplast] + 0.00568091 prot_P56760 [chloroplast] -> H2O, water [chloroplast] + Adenosine 5-triphosphate [chloroplast] + 3 H+, proton [chloroplast]
   Genes: ATTanz_1_CG10310 and ATTanz_1_CG10320 and ATTanz_1_CG10670 and ATTanz_1_CG10860 and AtCg00130 and AtCg00140
   Rhea 13065, 13066; KEGG R00086; MetaNetX MNXR153054

376. ATPase (reversible), EC 3.6.3.14
   H2O, water [chloroplast] + Adenosine 5-triphosphate [chloroplast] + 3 H+, proton [chloroplast] + 0.00481268 prot_G01660 [chloroplast] + 0.0328775 prot_G01661 [chloroplast] + 0.032 prot_G01773 [chloroplast] + 0.0162728 prot_G01781 [chloroplast] + 0.0149979 prot_P56759 [chloroplast] + 0.00568091 prot_P56760 [chloroplast] -> Adenosine 5-diphosphate [chloroplast] + Orthophosphate [chloroplast] + 4 H+, proton [thylakoidLumen]
   Genes: ATTanz_1_CG10310 and ATTanz_1_CG10320 and ATTanz_1_CG10670 and ATTanz_1_CG10860 and AtCg00130 and AtCg00140
   Rhea 13065, 13066; KEGG R00086; MetaNetX MNXR153054

377. ATPase, EC 3.6.3.14
   Adenosine 5-diphosphate [chloroplast] + Orthophosphate [chloroplast] + 4 H+, proton [thylakoidLumen] + 0.032 prot_G01612 [chloroplast] + 0.0328775 prot_G01661 [chloroplast] + 0.00481268 prot_G01758 [chloroplast] + 0.0162728 prot_G01781 [chloroplast] + 0.0149979 prot_P56759 [chloroplast] + 0.00568091 prot_P56760 [chloroplast] -> H2O, water [chloroplast] + Adenosine 5-triphosphate [chloroplast] + 3 H+, proton [chloroplast]
   Genes: ATTanz_1_CG10310 and ATTanz_1_CG10320 and ATTanz_1_CG10660 and ATTanz_1_CG10870 and AtCg00130 and AtCg00140
   Rhea 13065, 13066; KEGG R00086; MetaNetX MNXR153054

378. ATPase (reversible), EC 3.6.3.14
   H2O, water [chloroplast] + Adenosine 5-triphosphate [chloroplast] + 3 H+, proton [chloroplast] + 0.032 prot_G01612 [chloroplast] + 0.0328775 prot_G01661 [chloroplast] + 0.00481268 prot_G01758 [chloroplast] + 0.0162728 prot_G01781 [chloroplast] + 0.0149979 prot_P56759 [chloroplast] + 0.00568091 prot_P56760 [chloroplast] -> Adenosine 5-diphosphate [chloroplast] + Orthophosphate [chloroplast] + 4 H+, proton [thylakoidLumen]
   Genes: ATTanz_1_CG10310 and ATTanz_1_CG10320 and ATTanz_1_CG10660 and ATTanz_1_CG10870 and AtCg00130 and AtCg00140
   Rhea 13065, 13066; KEGG R00086; MetaNetX MNXR153054

379. ATPase, EC 3.6.3.14
   Adenosine 5-diphosphate [chloroplast] + Orthophosphate [chloroplast] + 4 H+, proton [thylakoidLumen] + 0.0328775 prot_G01572 [chloroplast] + 0.0162728 prot_G01615 [chloroplast] + 0.032 prot_G01637 [chloroplast] + 0.00481268 prot_G01750 [chloroplast] + 0.0149979 prot_P56759 [chloroplast] + 0.00568091 prot_P56760 [chloroplast] -> H2O, water [chloroplast] + Adenosine 5-triphosphate [chloroplast] + 3 H+, proton [chloroplast]
   Genes: ATTanz_1_CG10370 and ATTanz_1_CG10460 and ATTanz_1_CG10780 and ATTanz_1_CG10960 and AtCg00130 and AtCg00140
   Rhea 13065, 13066; KEGG R00086; MetaNetX MNXR153054

380. ATPase (reversible), EC 3.6.3.14
   H2O, water [chloroplast] + Adenosine 5-triphosphate [chloroplast] + 3 H+, proton [chloroplast] + 0.0328775 prot_G01572 [chloroplast] + 0.0162728 prot_G01615 [chloroplast] + 0.032 prot_G01637 [chloroplast] + 0.00481268 prot_G01750 [chloroplast] + 0.0149979 prot_P56759 [chloroplast] + 0.00568091 prot_P56760 [chloroplast] -> Adenosine 5-diphosphate [chloroplast] + Orthophosphate [chloroplast] + 4 H+, proton [thylakoidLumen]
   Genes: ATTanz_1_CG10370 and ATTanz_1_CG10460 and ATTanz_1_CG10780 and ATTanz_1_CG10960 and AtCg00130 and AtCg00140
   Rhea 13065, 13066; KEGG R00086; MetaNetX MNXR153054

381. ATPase, EC 3.6.3.14
   Adenosine 5-diphosphate [chloroplast] + Orthophosphate [chloroplast] + 4 H+, proton [thylakoidLumen] + 0.032 prot_G01637 [chloroplast] + 0.00481268 prot_G01660 [chloroplast] + 0.0328775 prot_G01661 [chloroplast] + 0.0162728 prot_G01766 [chloroplast] + 0.0149979 prot_P56759 [chloroplast] + 0.00568091 prot_P56760 [chloroplast] -> H2O, water [chloroplast] + Adenosine 5-triphosphate [chloroplast] + 3 H+, proton [chloroplast]
   Genes: ATTanz_1_CG10210 and ATTanz_1_CG10310 and ATTanz_1_CG10780 and ATTanz_1_CG10860 and AtCg00130 and AtCg00140
   Rhea 13065, 13066; KEGG R00086; MetaNetX MNXR153054

382. ATPase (reversible), EC 3.6.3.14
   H2O, water [chloroplast] + Adenosine 5-triphosphate [chloroplast] + 3 H+, proton [chloroplast] + 0.032 prot_G01637 [chloroplast] + 0.00481268 prot_G01660 [chloroplast] + 0.0328775 prot_G01661 [chloroplast] + 0.0162728 prot_G01766 [chloroplast] + 0.0149979 prot_P56759 [chloroplast] + 0.00568091 prot_P56760 [chloroplast] -> Adenosine 5-diphosphate [chloroplast] + Orthophosphate [chloroplast] + 4 H+, proton [thylakoidLumen]
   Genes: ATTanz_1_CG10210 and ATTanz_1_CG10310 and ATTanz_1_CG10780 and ATTanz_1_CG10860 and AtCg00130 and AtCg00140
   Rhea 13065, 13066; KEGG R00086; MetaNetX MNXR153054

383. ATPase, EC 3.6.3.14
   Adenosine 5-diphosphate [chloroplast] + Orthophosphate [chloroplast] + 4 H+, proton [thylakoidLumen] + 0.032 prot_G01612 [chloroplast] + 0.0328775 prot_G01661 [chloroplast] + 0.00481268 prot_G01687 [chloroplast] + 0.0162728 prot_G01766 [chloroplast] + 0.0149979 prot_P56759 [chloroplast] + 0.00568091 prot_P56760 [chloroplast] -> H2O, water [chloroplast] + Adenosine 5-triphosphate [chloroplast] + 3 H+, proton [chloroplast]
   Genes: ATTanz_1_CG10210 and ATTanz_1_CG10310 and ATTanz_1_CG10770 and ATTanz_1_CG10870 and AtCg00130 and AtCg00140
   Rhea 13065, 13066; KEGG R00086; MetaNetX MNXR153054

384. ATPase (reversible), EC 3.6.3.14
   H2O, water [chloroplast] + Adenosine 5-triphosphate [chloroplast] + 3 H+, proton [chloroplast] + 0.032 prot_G01612 [chloroplast] + 0.0328775 prot_G01661 [chloroplast] + 0.00481268 prot_G01687 [chloroplast] + 0.0162728 prot_G01766 [chloroplast] + 0.0149979 prot_P56759 [chloroplast] + 0.00568091 prot_P56760 [chloroplast] -> Adenosine 5-diphosphate [chloroplast] + Orthophosphate [chloroplast] + 4 H+, proton [thylakoidLumen]
   Genes: ATTanz_1_CG10210 and ATTanz_1_CG10310 and ATTanz_1_CG10770 and ATTanz_1_CG10870 and AtCg00130 and AtCg00140
   Rhea 13065, 13066; KEGG R00086; MetaNetX MNXR153054

385. ATPase, EC 3.6.3.14
   Adenosine 5-diphosphate [chloroplast] + Orthophosphate [chloroplast] + 4 H+, proton [thylakoidLumen] + 0.032 prot_G01637 [chloroplast] + 0.00481268 prot_G01660 [chloroplast] + 0.0328775 prot_G01681 [chloroplast] + 0.0162728 prot_G01781 [chloroplast] + 0.0149979 prot_P56759 [chloroplast] + 0.00568091 prot_P56760 [chloroplast] -> H2O, water [chloroplast] + Adenosine 5-triphosphate [chloroplast] + 3 H+, proton [chloroplast]
   Genes: ATTanz_1_CG10200 and ATTanz_1_CG10320 and ATTanz_1_CG10780 and ATTanz_1_CG10860 and AtCg00130 and AtCg00140
   Rhea 13065, 13066; KEGG R00086; MetaNetX MNXR153054

386. ATPase (reversible), EC 3.6.3.14
   H2O, water [chloroplast] + Adenosine 5-triphosphate [chloroplast] + 3 H+, proton [chloroplast] + 0.032 prot_G01637 [chloroplast] + 0.00481268 prot_G01660 [chloroplast] + 0.0328775 prot_G01681 [chloroplast] + 0.0162728 prot_G01781 [chloroplast] + 0.0149979 prot_P56759 [chloroplast] + 0.00568091 prot_P56760 [chloroplast] -> Adenosine 5-diphosphate [chloroplast] + Orthophosphate [chloroplast] + 4 H+, proton [thylakoidLumen]
   Genes: ATTanz_1_CG10200 and ATTanz_1_CG10320 and ATTanz_1_CG10780 and ATTanz_1_CG10860 and AtCg00130 and AtCg00140
   Rhea 13065, 13066; KEGG R00086; MetaNetX MNXR153054

387. ATPase, EC 3.6.3.14
   Adenosine 5-diphosphate [chloroplast] + Orthophosphate [chloroplast] + 4 H+, proton [thylakoidLumen] + 0.032 prot_G01612 [chloroplast] + 0.0328775 prot_G01681 [chloroplast] + 0.00481268 prot_G01687 [chloroplast] + 0.0162728 prot_G01781 [chloroplast] + 0.0149979 prot_P56759 [chloroplast] + 0.00568091 prot_P56760 [chloroplast] -> H2O, water [chloroplast] + Adenosine 5-triphosphate [chloroplast] + 3 H+, proton [chloroplast]
   Genes: ATTanz_1_CG10200 and ATTanz_1_CG10320 and ATTanz_1_CG10770 and ATTanz_1_CG10870 and AtCg00130 and AtCg00140
   Rhea 13065, 13066; KEGG R00086; MetaNetX MNXR153054

388. ATPase (reversible), EC 3.6.3.14
   H2O, water [chloroplast] + Adenosine 5-triphosphate [chloroplast] + 3 H+, proton [chloroplast] + 0.032 prot_G01612 [chloroplast] + 0.0328775 prot_G01681 [chloroplast] + 0.00481268 prot_G01687 [chloroplast] + 0.0162728 prot_G01781 [chloroplast] + 0.0149979 prot_P56759 [chloroplast] + 0.00568091 prot_P56760 [chloroplast] -> Adenosine 5-diphosphate [chloroplast] + Orthophosphate [chloroplast] + 4 H+, proton [thylakoidLumen]
   Genes: ATTanz_1_CG10200 and ATTanz_1_CG10320 and ATTanz_1_CG10770 and ATTanz_1_CG10870 and AtCg00130 and AtCg00140
   Rhea 13065, 13066; KEGG R00086; MetaNetX MNXR153054

389. ATPase, EC 3.6.3.14
   Adenosine 5-diphosphate [chloroplast] + Orthophosphate [chloroplast] + 4 H+, proton [thylakoidLumen] + 0.032 prot_G01612 [chloroplast] + 0.0328775 prot_G01681 [chloroplast] + 0.00481268 prot_G01750 [chloroplast] + 0.0162728 prot_G01787 [chloroplast] + 0.0149979 prot_P56759 [chloroplast] + 0.00568091 prot_P56760 [chloroplast] -> H2O, water [chloroplast] + Adenosine 5-triphosphate [chloroplast] + 3 H+, proton [chloroplast]
   Genes: ATTanz_1_CG10130 and ATTanz_1_CG10200 and ATTanz_1_CG10870 and ATTanz_1_CG10960 and AtCg00130 and AtCg00140
   Rhea 13065, 13066; KEGG R00086; MetaNetX MNXR153054

390. ATPase (reversible), EC 3.6.3.14
   H2O, water [chloroplast] + Adenosine 5-triphosphate [chloroplast] + 3 H+, proton [chloroplast] + 0.032 prot_G01612 [chloroplast] + 0.0328775 prot_G01681 [chloroplast] + 0.00481268 prot_G01750 [chloroplast] + 0.0162728 prot_G01787 [chloroplast] + 0.0149979 prot_P56759 [chloroplast] + 0.00568091 prot_P56760 [chloroplast] -> Adenosine 5-diphosphate [chloroplast] + Orthophosphate [chloroplast] + 4 H+, proton [thylakoidLumen]
   Genes: ATTanz_1_CG10130 and ATTanz_1_CG10200 and ATTanz_1_CG10870 and ATTanz_1_CG10960 and AtCg00130 and AtCg00140
   Rhea 13065, 13066; KEGG R00086; MetaNetX MNXR153054

391. ATPase, EC 3.6.3.14
   Adenosine 5-diphosphate [chloroplast] + Orthophosphate [chloroplast] + 4 H+, proton [thylakoidLumen] + 0.00481268 prot_G01660 [chloroplast] + 0.0328775 prot_G01681 [chloroplast] + 0.032 prot_G01770 [chloroplast] + 0.0162728 prot_G01787 [chloroplast] + 0.0149979 prot_P56759 [chloroplast] + 0.00568091 prot_P56760 [chloroplast] -> H2O, water [chloroplast] + Adenosine 5-triphosphate [chloroplast] + 3 H+, proton [chloroplast]
   Genes: ATTanz_1_CG10130 and ATTanz_1_CG10200 and ATTanz_1_CG10860 and ATTanz_1_CG10970 and AtCg00130 and AtCg00140
   Rhea 13065, 13066; KEGG R00086; MetaNetX MNXR153054

392. ATPase (reversible), EC 3.6.3.14
   H2O, water [chloroplast] + Adenosine 5-triphosphate [chloroplast] + 3 H+, proton [chloroplast] + 0.00481268 prot_G01660 [chloroplast] + 0.0328775 prot_G01681 [chloroplast] + 0.032 prot_G01770 [chloroplast] + 0.0162728 prot_G01787 [chloroplast] + 0.0149979 prot_P56759 [chloroplast] + 0.00568091 prot_P56760 [chloroplast] -> Adenosine 5-diphosphate [chloroplast] + Orthophosphate [chloroplast] + 4 H+, proton [thylakoidLumen]
   Genes: ATTanz_1_CG10130 and ATTanz_1_CG10200 and ATTanz_1_CG10860 and ATTanz_1_CG10970 and AtCg00130 and AtCg00140
   Rhea 13065, 13066; KEGG R00086; MetaNetX MNXR153054

393. ATPase, EC 3.6.3.14
   Adenosine 5-diphosphate [chloroplast] + Orthophosphate [chloroplast] + 4 H+, proton [thylakoidLumen] + 0.032 prot_G01612 [chloroplast] + 0.0328775 prot_G01680 [chloroplast] + 0.00481268 prot_G01750 [chloroplast] + 0.0162728 prot_G01766 [chloroplast] + 0.0149979 prot_P56759 [chloroplast] + 0.00568091 prot_P56760 [chloroplast] -> H2O, water [chloroplast] + Adenosine 5-triphosphate [chloroplast] + 3 H+, proton [chloroplast]
   Genes: ATTanz_1_CG10120 and ATTanz_1_CG10210 and ATTanz_1_CG10870 and ATTanz_1_CG10960 and AtCg00130 and AtCg00140
   Rhea 13065, 13066; KEGG R00086; MetaNetX MNXR153054

394. ATPase (reversible), EC 3.6.3.14
   H2O, water [chloroplast] + Adenosine 5-triphosphate [chloroplast] + 3 H+, proton [chloroplast] + 0.032 prot_G01612 [chloroplast] + 0.0328775 prot_G01680 [chloroplast] + 0.00481268 prot_G01750 [chloroplast] + 0.0162728 prot_G01766 [chloroplast] + 0.0149979 prot_P56759 [chloroplast] + 0.00568091 prot_P56760 [chloroplast] -> Adenosine 5-diphosphate [chloroplast] + Orthophosphate [chloroplast] + 4 H+, proton [thylakoidLumen]
   Genes: ATTanz_1_CG10120 and ATTanz_1_CG10210 and ATTanz_1_CG10870 and ATTanz_1_CG10960 and AtCg00130 and AtCg00140
   Rhea 13065, 13066; KEGG R00086; MetaNetX MNXR153054

395. ATPase, EC 3.6.3.14
   Adenosine 5-diphosphate [chloroplast] + Orthophosphate [chloroplast] + 4 H+, proton [thylakoidLumen] + 0.00481268 prot_G01660 [chloroplast] + 0.0328775 prot_G01680 [chloroplast] + 0.0162728 prot_G01766 [chloroplast] + 0.032 prot_G01770 [chloroplast] + 0.0149979 prot_P56759 [chloroplast] + 0.00568091 prot_P56760 [chloroplast] -> H2O, water [chloroplast] + Adenosine 5-triphosphate [chloroplast] + 3 H+, proton [chloroplast]
   Genes: ATTanz_1_CG10120 and ATTanz_1_CG10210 and ATTanz_1_CG10860 and ATTanz_1_CG10970 and AtCg00130 and AtCg00140
   Rhea 13065, 13066; KEGG R00086; MetaNetX MNXR153054

396. ATPase (reversible), EC 3.6.3.14
   H2O, water [chloroplast] + Adenosine 5-triphosphate [chloroplast] + 3 H+, proton [chloroplast] + 0.00481268 prot_G01660 [chloroplast] + 0.0328775 prot_G01680 [chloroplast] + 0.0162728 prot_G01766 [chloroplast] + 0.032 prot_G01770 [chloroplast] + 0.0149979 prot_P56759 [chloroplast] + 0.00568091 prot_P56760 [chloroplast] -> Adenosine 5-diphosphate [chloroplast] + Orthophosphate [chloroplast] + 4 H+, proton [thylakoidLumen]
   Genes: ATTanz_1_CG10120 and ATTanz_1_CG10210 and ATTanz_1_CG10860 and ATTanz_1_CG10970 and AtCg00130 and AtCg00140
   Rhea 13065, 13066; KEGG R00086; MetaNetX MNXR153054

397. ATPase, EC 3.6.3.14
   Adenosine 5-diphosphate [chloroplast] + Orthophosphate [chloroplast] + 4 H+, proton [thylakoidLumen] + 0.0328775 prot_G01572 [chloroplast] + 0.032 prot_G01612 [chloroplast] + 0.0162728 prot_G01651 [chloroplast] + 0.00481268 prot_G01660 [chloroplast] + 0.0149979 prot_P56759 [chloroplast] + 0.00568091 prot_P56760 [chloroplast] -> H2O, water [chloroplast] + Adenosine 5-triphosphate [chloroplast] + 3 H+, proton [chloroplast]
   Genes: ATTanz_1_CG10060 and ATTanz_1_CG10370 and ATTanz_1_CG10860 and ATTanz_1_CG10870 and AtCg00130 and AtCg00140
   Rhea 13065, 13066; KEGG R00086; MetaNetX MNXR153054

398. ATPase (reversible), EC 3.6.3.14
   H2O, water [chloroplast] + Adenosine 5-triphosphate [chloroplast] + 3 H+, proton [chloroplast] + 0.0328775 prot_G01572 [chloroplast] + 0.032 prot_G01612 [chloroplast] + 0.0162728 prot_G01651 [chloroplast] + 0.00481268 prot_G01660 [chloroplast] + 0.0149979 prot_P56759 [chloroplast] + 0.00568091 prot_P56760 [chloroplast] -> Adenosine 5-diphosphate [chloroplast] + Orthophosphate [chloroplast] + 4 H+, proton [thylakoidLumen]
   Genes: ATTanz_1_CG10060 and ATTanz_1_CG10370 and ATTanz_1_CG10860 and ATTanz_1_CG10870 and AtCg00130 and AtCg00140
   Rhea 13065, 13066; KEGG R00086; MetaNetX MNXR153054

399. ATPase, EC 3.6.3.14
   Adenosine 5-diphosphate [chloroplast] + Orthophosphate [chloroplast] + 4 H+, proton [thylakoidLumen] + 0.032 prot_G01612 [chloroplast] + 0.0328775 prot_G01645 [chloroplast] + 0.00481268 prot_G01660 [chloroplast] + 0.0162728 prot_G01762 [chloroplast] + 0.0149979 prot_P56759 [chloroplast] + 0.00568091 prot_P56760 [chloroplast] -> H2O, water [chloroplast] + Adenosine 5-triphosphate [chloroplast] + 3 H+, proton [chloroplast]
   Genes: ATTanz_1_CG10050 and ATTanz_1_CG10380 and ATTanz_1_CG10860 and ATTanz_1_CG10870 and AtCg00130 and AtCg00140
   Rhea 13065, 13066; KEGG R00086; MetaNetX MNXR153054

400. ATPase (reversible), EC 3.6.3.14
   H2O, water [chloroplast] + Adenosine 5-triphosphate [chloroplast] + 3 H+, proton [chloroplast] + 0.032 prot_G01612 [chloroplast] + 0.0328775 prot_G01645 [chloroplast] + 0.00481268 prot_G01660 [chloroplast] + 0.0162728 prot_G01762 [chloroplast] + 0.0149979 prot_P56759 [chloroplast] + 0.00568091 prot_P56760 [chloroplast] -> Adenosine 5-diphosphate [chloroplast] + Orthophosphate [chloroplast] + 4 H+, proton [thylakoidLumen]
   Genes: ATTanz_1_CG10050 and ATTanz_1_CG10380 and ATTanz_1_CG10860 and ATTanz_1_CG10870 and AtCg00130 and AtCg00140
   Rhea 13065, 13066; KEGG R00086; MetaNetX MNXR153054

401. ATPase, EC 3.6.3.14
   Adenosine 5-diphosphate [chloroplast] + Orthophosphate [chloroplast] + 4 H+, proton [thylakoidLumen] + 0.0328775 prot_G01572 [chloroplast] + 0.0162728 prot_G01615 [chloroplast] + 0.00481268 prot_G01687 [chloroplast] + 0.032 prot_G01770 [chloroplast] + 0.0149979 prot_P56759 [chloroplast] + 0.00568091 prot_P56760 [chloroplast] -> H2O, water [chloroplast] + Adenosine 5-triphosphate [chloroplast] + 3 H+, proton [chloroplast]
   Genes: ATTanz_1_CG10370 and ATTanz_1_CG10460 and ATTanz_1_CG10770 and ATTanz_1_CG10970 and AtCg00130 and AtCg00140
   Rhea 13065, 13066; KEGG R00086; MetaNetX MNXR153054

402. ATPase (reversible), EC 3.6.3.14
   H2O, water [chloroplast] + Adenosine 5-triphosphate [chloroplast] + 3 H+, proton [chloroplast] + 0.0328775 prot_G01572 [chloroplast] + 0.0162728 prot_G01615 [chloroplast] + 0.00481268 prot_G01687 [chloroplast] + 0.032 prot_G01770 [chloroplast] + 0.0149979 prot_P56759 [chloroplast] + 0.00568091 prot_P56760 [chloroplast] -> Adenosine 5-diphosphate [chloroplast] + Orthophosphate [chloroplast] + 4 H+, proton [thylakoidLumen]
   Genes: ATTanz_1_CG10370 and ATTanz_1_CG10460 and ATTanz_1_CG10770 and ATTanz_1_CG10970 and AtCg00130 and AtCg00140
   Rhea 13065, 13066; KEGG R00086; MetaNetX MNXR153054

403. ATPase, EC 3.6.3.14
   Adenosine 5-diphosphate [chloroplast] + Orthophosphate [chloroplast] + 4 H+, proton [thylakoidLumen] + 0.0328775 prot_G01661 [chloroplast] + 0.00481268 prot_G01750 [chloroplast] + 0.0162728 prot_G01766 [chloroplast] + 0.032 prot_G01773 [chloroplast] + 0.0149979 prot_P56759 [chloroplast] + 0.00568091 prot_P56760 [chloroplast] -> H2O, water [chloroplast] + Adenosine 5-triphosphate [chloroplast] + 3 H+, proton [chloroplast]
   Genes: ATTanz_1_CG10210 and ATTanz_1_CG10310 and ATTanz_1_CG10670 and ATTanz_1_CG10960 and AtCg00130 and AtCg00140
   Rhea 13065, 13066; KEGG R00086; MetaNetX MNXR153054

404. ATPase (reversible), EC 3.6.3.14
   H2O, water [chloroplast] + Adenosine 5-triphosphate [chloroplast] + 3 H+, proton [chloroplast] + 0.0328775 prot_G01661 [chloroplast] + 0.00481268 prot_G01750 [chloroplast] + 0.0162728 prot_G01766 [chloroplast] + 0.032 prot_G01773 [chloroplast] + 0.0149979 prot_P56759 [chloroplast] + 0.00568091 prot_P56760 [chloroplast] -> Adenosine 5-diphosphate [chloroplast] + Orthophosphate [chloroplast] + 4 H+, proton [thylakoidLumen]
   Genes: ATTanz_1_CG10210 and ATTanz_1_CG10310 and ATTanz_1_CG10670 and ATTanz_1_CG10960 and AtCg00130 and AtCg00140
   Rhea 13065, 13066; KEGG R00086; MetaNetX MNXR153054

405. ATPase, EC 3.6.3.14
   Adenosine 5-diphosphate [chloroplast] + Orthophosphate [chloroplast] + 4 H+, proton [thylakoidLumen] + 0.0328775 prot_G01661 [chloroplast] + 0.00481268 prot_G01758 [chloroplast] + 0.0162728 prot_G01766 [chloroplast] + 0.032 prot_G01770 [chloroplast] + 0.0149979 prot_P56759 [chloroplast] + 0.00568091 prot_P56760 [chloroplast] -> H2O, water [chloroplast] + Adenosine 5-triphosphate [chloroplast] + 3 H+, proton [chloroplast]
   Genes: ATTanz_1_CG10210 and ATTanz_1_CG10310 and ATTanz_1_CG10660 and ATTanz_1_CG10970 and AtCg00130 and AtCg00140
   Rhea 13065, 13066; KEGG R00086; MetaNetX MNXR153054

406. ATPase (reversible), EC 3.6.3.14
   H2O, water [chloroplast] + Adenosine 5-triphosphate [chloroplast] + 3 H+, proton [chloroplast] + 0.0328775 prot_G01661 [chloroplast] + 0.00481268 prot_G01758 [chloroplast] + 0.0162728 prot_G01766 [chloroplast] + 0.032 prot_G01770 [chloroplast] + 0.0149979 prot_P56759 [chloroplast] + 0.00568091 prot_P56760 [chloroplast] -> Adenosine 5-diphosphate [chloroplast] + Orthophosphate [chloroplast] + 4 H+, proton [thylakoidLumen]
   Genes: ATTanz_1_CG10210 and ATTanz_1_CG10310 and ATTanz_1_CG10660 and ATTanz_1_CG10970 and AtCg00130 and AtCg00140
   Rhea 13065, 13066; KEGG R00086; MetaNetX MNXR153054

407. ATPase, EC 3.6.3.14
   Adenosine 5-diphosphate [chloroplast] + Orthophosphate [chloroplast] + 4 H+, proton [thylakoidLumen] + 0.0328775 prot_G01681 [chloroplast] + 0.00481268 prot_G01750 [chloroplast] + 0.032 prot_G01773 [chloroplast] + 0.0162728 prot_G01781 [chloroplast] + 0.0149979 prot_P56759 [chloroplast] + 0.00568091 prot_P56760 [chloroplast] -> H2O, water [chloroplast] + Adenosine 5-triphosphate [chloroplast] + 3 H+, proton [chloroplast]
   Genes: ATTanz_1_CG10200 and ATTanz_1_CG10320 and ATTanz_1_CG10670 and ATTanz_1_CG10960 and AtCg00130 and AtCg00140
   Rhea 13065, 13066; KEGG R00086; MetaNetX MNXR153054

408. ATPase (reversible), EC 3.6.3.14
   H2O, water [chloroplast] + Adenosine 5-triphosphate [chloroplast] + 3 H+, proton [chloroplast] + 0.0328775 prot_G01681 [chloroplast] + 0.00481268 prot_G01750 [chloroplast] + 0.032 prot_G01773 [chloroplast] + 0.0162728 prot_G01781 [chloroplast] + 0.0149979 prot_P56759 [chloroplast] + 0.00568091 prot_P56760 [chloroplast] -> Adenosine 5-diphosphate [chloroplast] + Orthophosphate [chloroplast] + 4 H+, proton [thylakoidLumen]
   Genes: ATTanz_1_CG10200 and ATTanz_1_CG10320 and ATTanz_1_CG10670 and ATTanz_1_CG10960 and AtCg00130 and AtCg00140
   Rhea 13065, 13066; KEGG R00086; MetaNetX MNXR153054

409. ATPase, EC 3.6.3.14
   Adenosine 5-diphosphate [chloroplast] + Orthophosphate [chloroplast] + 4 H+, proton [thylakoidLumen] + 0.0328775 prot_G01681 [chloroplast] + 0.00481268 prot_G01758 [chloroplast] + 0.032 prot_G01770 [chloroplast] + 0.0162728 prot_G01781 [chloroplast] + 0.0149979 prot_P56759 [chloroplast] + 0.00568091 prot_P56760 [chloroplast] -> H2O, water [chloroplast] + Adenosine 5-triphosphate [chloroplast] + 3 H+, proton [chloroplast]
   Genes: ATTanz_1_CG10200 and ATTanz_1_CG10320 and ATTanz_1_CG10660 and ATTanz_1_CG10970 and AtCg00130 and AtCg00140
   Rhea 13065, 13066; KEGG R00086; MetaNetX MNXR153054

410. ATPase (reversible), EC 3.6.3.14
   H2O, water [chloroplast] + Adenosine 5-triphosphate [chloroplast] + 3 H+, proton [chloroplast] + 0.0328775 prot_G01681 [chloroplast] + 0.00481268 prot_G01758 [chloroplast] + 0.032 prot_G01770 [chloroplast] + 0.0162728 prot_G01781 [chloroplast] + 0.0149979 prot_P56759 [chloroplast] + 0.00568091 prot_P56760 [chloroplast] -> Adenosine 5-diphosphate [chloroplast] + Orthophosphate [chloroplast] + 4 H+, proton [thylakoidLumen]
   Genes: ATTanz_1_CG10200 and ATTanz_1_CG10320 and ATTanz_1_CG10660 and ATTanz_1_CG10970 and AtCg00130 and AtCg00140
   Rhea 13065, 13066; KEGG R00086; MetaNetX MNXR153054

411. ATPase, EC 3.6.3.14
   Adenosine 5-diphosphate [chloroplast] + Orthophosphate [chloroplast] + 4 H+, proton [thylakoidLumen] + 0.032 prot_G01637 [chloroplast] + 0.0328775 prot_G01681 [chloroplast] + 0.00481268 prot_G01750 [chloroplast] + 0.0162728 prot_G01766 [chloroplast] + 0.0149979 prot_P56759 [chloroplast] + 0.00568091 prot_P56760 [chloroplast] -> H2O, water [chloroplast] + Adenosine 5-triphosphate [chloroplast] + 3 H+, proton [chloroplast]
   Genes: ATTanz_1_CG10200 and ATTanz_1_CG10210 and ATTanz_1_CG10780 and ATTanz_1_CG10960 and AtCg00130 and AtCg00140
   Rhea 13065, 13066; KEGG R00086; MetaNetX MNXR153054

412. ATPase (reversible), EC 3.6.3.14
   H2O, water [chloroplast] + Adenosine 5-triphosphate [chloroplast] + 3 H+, proton [chloroplast] + 0.032 prot_G01637 [chloroplast] + 0.0328775 prot_G01681 [chloroplast] + 0.00481268 prot_G01750 [chloroplast] + 0.0162728 prot_G01766 [chloroplast] + 0.0149979 prot_P56759 [chloroplast] + 0.00568091 prot_P56760 [chloroplast] -> Adenosine 5-diphosphate [chloroplast] + Orthophosphate [chloroplast] + 4 H+, proton [thylakoidLumen]
   Genes: ATTanz_1_CG10200 and ATTanz_1_CG10210 and ATTanz_1_CG10780 and ATTanz_1_CG10960 and AtCg00130 and AtCg00140
   Rhea 13065, 13066; KEGG R00086; MetaNetX MNXR153054

413. ATPase, EC 3.6.3.14
   Adenosine 5-diphosphate [chloroplast] + Orthophosphate [chloroplast] + 4 H+, proton [thylakoidLumen] + 0.0328775 prot_G01681 [chloroplast] + 0.00481268 prot_G01687 [chloroplast] + 0.0162728 prot_G01766 [chloroplast] + 0.032 prot_G01770 [chloroplast] + 0.0149979 prot_P56759 [chloroplast] + 0.00568091 prot_P56760 [chloroplast] -> H2O, water [chloroplast] + Adenosine 5-triphosphate [chloroplast] + 3 H+, proton [chloroplast]
   Genes: ATTanz_1_CG10200 and ATTanz_1_CG10210 and ATTanz_1_CG10770 and ATTanz_1_CG10970 and AtCg00130 and AtCg00140
   Rhea 13065, 13066; KEGG R00086; MetaNetX MNXR153054

414. ATPase (reversible), EC 3.6.3.14
   H2O, water [chloroplast] + Adenosine 5-triphosphate [chloroplast] + 3 H+, proton [chloroplast] + 0.0328775 prot_G01681 [chloroplast] + 0.00481268 prot_G01687 [chloroplast] + 0.0162728 prot_G01766 [chloroplast] + 0.032 prot_G01770 [chloroplast] + 0.0149979 prot_P56759 [chloroplast] + 0.00568091 prot_P56760 [chloroplast] -> Adenosine 5-diphosphate [chloroplast] + Orthophosphate [chloroplast] + 4 H+, proton [thylakoidLumen]
   Genes: ATTanz_1_CG10200 and ATTanz_1_CG10210 and ATTanz_1_CG10770 and ATTanz_1_CG10970 and AtCg00130 and AtCg00140
   Rhea 13065, 13066; KEGG R00086; MetaNetX MNXR153054

415. ATPase, EC 3.6.3.14
   Adenosine 5-diphosphate [chloroplast] + Orthophosphate [chloroplast] + 4 H+, proton [thylakoidLumen] + 0.0328775 prot_G01633 [chloroplast] + 0.032 prot_G01637 [chloroplast] + 0.0162728 prot_G01651 [chloroplast] + 0.00481268 prot_G01660 [chloroplast] + 0.0149979 prot_P56759 [chloroplast] + 0.00568091 prot_P56760 [chloroplast] -> H2O, water [chloroplast] + Adenosine 5-triphosphate [chloroplast] + 3 H+, proton [chloroplast]
   Genes: ATTanz_1_CG10060 and ATTanz_1_CG10450 and ATTanz_1_CG10780 and ATTanz_1_CG10860 and AtCg00130 and AtCg00140
   Rhea 13065, 13066; KEGG R00086; MetaNetX MNXR153054

416. ATPase (reversible), EC 3.6.3.14
   H2O, water [chloroplast] + Adenosine 5-triphosphate [chloroplast] + 3 H+, proton [chloroplast] + 0.0328775 prot_G01633 [chloroplast] + 0.032 prot_G01637 [chloroplast] + 0.0162728 prot_G01651 [chloroplast] + 0.00481268 prot_G01660 [chloroplast] + 0.0149979 prot_P56759 [chloroplast] + 0.00568091 prot_P56760 [chloroplast] -> Adenosine 5-diphosphate [chloroplast] + Orthophosphate [chloroplast] + 4 H+, proton [thylakoidLumen]
   Genes: ATTanz_1_CG10060 and ATTanz_1_CG10450 and ATTanz_1_CG10780 and ATTanz_1_CG10860 and AtCg00130 and AtCg00140
   Rhea 13065, 13066; KEGG R00086; MetaNetX MNXR153054

417. ATPase, EC 3.6.3.14
   Adenosine 5-diphosphate [chloroplast] + Orthophosphate [chloroplast] + 4 H+, proton [thylakoidLumen] + 0.032 prot_G01612 [chloroplast] + 0.0328775 prot_G01633 [chloroplast] + 0.0162728 prot_G01651 [chloroplast] + 0.00481268 prot_G01687 [chloroplast] + 0.0149979 prot_P56759 [chloroplast] + 0.00568091 prot_P56760 [chloroplast] -> H2O, water [chloroplast] + Adenosine 5-triphosphate [chloroplast] + 3 H+, proton [chloroplast]
   Genes: ATTanz_1_CG10060 and ATTanz_1_CG10450 and ATTanz_1_CG10770 and ATTanz_1_CG10870 and AtCg00130 and AtCg00140
   Rhea 13065, 13066; KEGG R00086; MetaNetX MNXR153054

418. ATPase (reversible), EC 3.6.3.14
   H2O, water [chloroplast] + Adenosine 5-triphosphate [chloroplast] + 3 H+, proton [chloroplast] + 0.032 prot_G01612 [chloroplast] + 0.0328775 prot_G01633 [chloroplast] + 0.0162728 prot_G01651 [chloroplast] + 0.00481268 prot_G01687 [chloroplast] + 0.0149979 prot_P56759 [chloroplast] + 0.00568091 prot_P56760 [chloroplast] -> Adenosine 5-diphosphate [chloroplast] + Orthophosphate [chloroplast] + 4 H+, proton [thylakoidLumen]
   Genes: ATTanz_1_CG10060 and ATTanz_1_CG10450 and ATTanz_1_CG10770 and ATTanz_1_CG10870 and AtCg00130 and AtCg00140
   Rhea 13065, 13066; KEGG R00086; MetaNetX MNXR153054

419. ATPase, EC 3.6.3.14
   Adenosine 5-diphosphate [chloroplast] + Orthophosphate [chloroplast] + 4 H+, proton [thylakoidLumen] + 0.0162728 prot_G01615 [chloroplast] + 0.032 prot_G01637 [chloroplast] + 0.0328775 prot_G01645 [chloroplast] + 0.00481268 prot_G01660 [chloroplast] + 0.0149979 prot_P56759 [chloroplast] + 0.00568091 prot_P56760 [chloroplast] -> H2O, water [chloroplast] + Adenosine 5-triphosphate [chloroplast] + 3 H+, proton [chloroplast]
   Genes: ATTanz_1_CG10050 and ATTanz_1_CG10460 and ATTanz_1_CG10780 and ATTanz_1_CG10860 and AtCg00130 and AtCg00140
   Rhea 13065, 13066; KEGG R00086; MetaNetX MNXR153054

420. ATPase (reversible), EC 3.6.3.14
   H2O, water [chloroplast] + Adenosine 5-triphosphate [chloroplast] + 3 H+, proton [chloroplast] + 0.0162728 prot_G01615 [chloroplast] + 0.032 prot_G01637 [chloroplast] + 0.0328775 prot_G01645 [chloroplast] + 0.00481268 prot_G01660 [chloroplast] + 0.0149979 prot_P56759 [chloroplast] + 0.00568091 prot_P56760 [chloroplast] -> Adenosine 5-diphosphate [chloroplast] + Orthophosphate [chloroplast] + 4 H+, proton [thylakoidLumen]
   Genes: ATTanz_1_CG10050 and ATTanz_1_CG10460 and ATTanz_1_CG10780 and ATTanz_1_CG10860 and AtCg00130 and AtCg00140
   Rhea 13065, 13066; KEGG R00086; MetaNetX MNXR153054

Subsystem: Lightreactions